Pentose and glucuronate interconversions in Pseudomonas putida SJTE 1
Subsystem of AGORA2 Pseudomonas putida SJTE 1, a genome-scale metabolic model of Pseudomonas putida SJTE 1, version 2.01. It holds 4 reactions and 6 genes.
Reactions are grouped by the subsystem they have in other AGORA2 strains.

reaction | equation | compartment | EC | gene rule | PMID
2,5-dioxopentanoate:NADP+ 5-oxidoreductase | 2,5-Dioxopentanoate + H2O + NADP+ <=> 2-Oxoglutarate + 2 H+ + NADPH | cytoplasm | 1.2.1.3, 1.2.1.26 | A210_RS06510 or A210_RS11035 | -
arabinose-5-phosphate isomerase | D-ribulose 5-phosphate(2-) <=> D-Arabinose 5-phosphate | cytoplasm | 5.3.1.13 | A210_RS20190 or A210_RS04790 | -
altronate hydrolase | D-Altronate => 2-Dehydro-3-deoxy-D-gluconate + H2O | cytoplasm | 4.2.1.7 | A210_RS11740 | -
L-ribulose-5-phosphate 3-epimerase | L-Ribulose 5-phosphate <=> L-Xylulose 5-phosphate | cytoplasm | - | 1193499.3.2888_38.peg | -

Genes: A210_RS06510, A210_RS11035, A210_RS20190, A210_RS04790, A210_RS11740, 1193499.3.2888_38.peg